C4photosyntheticcarbonassimilationcycle in an organism or community that the file does not name
Subsystem of PlantCoreMetabolism v2.0.0 (ljs1002/A-role-for-fermentation-in-aerobic-conditions-as-revealed-by-computational-analysis), a genome-scale metabolic model of an organism or community that the file does not name. It holds 5 reactions.

- L-Malate + NADP -> Pyruvate + CARBON-DIOXIDE + NADPH in the plastid. MALIC-NADP-RXN:Malate dehydrogenase (oxaloacetate decarboxylating) (NADP+) (EC 1.1.1.40), no gene assigned.
- 0.1 aATP + Pi + 0.9 ATP + Pyruvate -> AMP + 0.55 PPi + PHOSPHO-ENOL-PYRUVATE + 1.55 H+ + 0.45 bPPI in the plastid. PYRUVATEORTHOPHOSPHATE-DIKINASE-RXN:Pyruvate,phosphate dikinase (EC 2.7.9.1), no gene assigned.
- L-Malate + NADP -> CARBON-DIOXIDE + NADPH + Pyruvate in the cytoplasm. MALIC-NADP-RXN:Malate dehydrogenase (oxaloacetate decarboxylating) (NADP+) (EC 1.1.1.40), no gene assigned.
- 0.35 aATP + 0.3 aPi + 0.7 Pi + 0.65 ATP + Pyruvate -> 0.65 PPi + AMP + 1.3 H+ + 0.35 aPPI + PHOSPHO-ENOL-PYRUVATE in the cytoplasm. PYRUVATEORTHOPHOSPHATE-DIKINASE-RXN:Pyruvate,phosphate dikinase (EC 2.7.9.1), no gene assigned.
- H2CO3 + 0.3 H+ + PHOSPHO-ENOL-PYRUVATE -> 0.3 aPi + OXALACETIC_ACID + 0.7 Pi in the cytoplasm. PEPCARBOX-RXN:Phosphoenolpyruvate carboxylase (EC 4.1.1.31), no gene assigned.